Ethylbenzene degradation in Azotobacter vinelandii (strain DJ / ATCC BAA-1303)
Subsystem of Path2Models BMID000000141677, a genome-scale metabolic model of Azotobacter vinelandii (strain DJ / ATCC BAA-1303). It holds 6 reactions and 10 genes.
The model assigns no subsystems; reactions are grouped by the KEGG pathway of their KEGG reaction, so a group may be only a fragment of its pathway. Arrows are two-way because the pipeline did not curate directions.

- CoA + 3-oxo-3-phenylpropionyl-CoA ⇌ acetyl-CoA(4-) + benzoyl-CoA in the intracellular. R05506 (EC 2.3.1.-, 2.3.1.16), encoded by Avin_14450 or MetaCyc_GJ0M_1446_MONOMER.
- H(+) + NADH(2-) + ethylbenzene + dioxygen ⇌ cis-1,2-dihydro-3-ethylcatechol + NAD(+) in the intracellular. R05440 (EC 1.14.12.-), encoded by Avin_42180 or Avin_42190 or Avin_42200.
- H(+) + NADH(2-) + acetophenone ⇌ (S)-1-phenylethanol + NAD(+) in the intracellular. (S)-1-phenylethanol:NAD+ oxidoreductase (EC 1.1.1.311), encoded by MetaCyc_GJ0M_2898_MONOMER.
- H2O + ethylbenzene + an oxidized electron acceptor ⇌ (S)-1-phenylethanol + AH2 in the intracellular. ethylbenzene:(acceptor) oxidoreductase (EC 1.17.99.2), no gene assigned.
- diphosphate(3-) + AMP + 3-oxo-3-phenylpropionyl-CoA ⇌ CoA + ATP + 3-oxo-3-phenylpropionate in the intracellular. benzoyl acetate: CoA ligase (EC 6.2.1.-), no gene assigned.
- 2 H(+) + 3-oxo-3-phenylpropionate + 2 ADP + 2 phosphate ⇌ acetophenone + H2O + 2 ATP + bicarbonate in the intracellular. acetophenone:carbon-dioxide ligase (ADP-forming) (EC 6.4.1.8), encoded by MetaCyc_GJ0M_1135_MONOMER or MetaCyc_GJ0M_1136_MONOMER or MetaCyc_GJ0M_1137_MONOMER or MetaCyc_GJ0M_1138_MONOMER.